Oxidative phosphorylation - Psychrobacter sp. AntiMn-1
KEGG pathway psya00190
Organism: Psychrobacter sp. AntiMn-1 (Prokaryotes > Bacteria > other Gammaproteobacteria > Psychrobacter)
Genes are placed on KEGG's reference pathway by orthology. The organism may not use every step.
Class: Metabolism > Energy metabolism

Reactions
  Succinate + Quinone => Fumarate + Hydroquinone. Quinone + Succinate <=> Hydroquinone + Fumarate (R02164, EC 1.3.5.1). Catalysed by succinate dehydrogenase flavoprotein subunit: AOT82_1686; succinate dehydrogenase iron-sulfur subunit: AOT82_1685; succinate dehydrogenase cytochrome b subunit: AOT82_1688; succinate dehydrogenase membrane anchor subunit: AOT82_1687.
  Ubiquinone + NADH + H+ => Ubiquinol + NAD+. Ubiquinone + NADH + H+ + 4 H+ <=> Ubiquinol + NAD+ + 4 H+ (R11945, EC 7.1.1.2). Catalysed by NADH-quinone oxidoreductase subunit A: AOT82_2564; NADH-quinone oxidoreductase subunit B: AOT82_2565; NADH-quinone oxidoreductase subunit E: AOT82_2567; NADH-quinone oxidoreductase subunit F: AOT82_2568; NADH-quinone oxidoreductase subunit G: AOT82_2569; NADH-quinone oxidoreductase subunit H: AOT82_2570; NADH-quinone oxidoreductase subunit I: AOT82_2571; NADH-quinone oxidoreductase subunit J: AOT82_2572; NADH-quinone oxidoreductase subunit K: AOT82_2573; NADH-quinone oxidoreductase subunit L: AOT82_2574; NADH-quinone oxidoreductase subunit M: AOT82_2575; NADH-quinone oxidoreductase subunit N: AOT82_2576; NADH-quinone oxidoreductase subunit C/D: AOT82_2566.

Other genes on the map
  AOT82_45: hypothetical protein [K00411; EC 7.1.1.8]
  AOT82_44: menaquinol-cytochrome C reductase cytochrome b subunit [K00412]
  AOT82_43: hypothetical protein [K00413]
  AOT82_836: hypothetical protein [K00404; EC 7.1.1.9]
  AOT82_837: hypothetical protein [K00405]
  AOT82_838: hypothetical protein [K00407]
  AOT82_839: hypothetical protein [K00406]
  AOT82_2719: cytochrome BD2 subunit I [K00425; EC 7.1.1.7]
  AOT82_2718: cytochrome BD2 subunit II [K00426; EC 7.1.1.7]
  AOT82_1224: hypothetical protein [K08738]
  AOT82_2009: ATP synthase alpha subunit [K02111; EC 7.1.2.2, 7.2.2.1]
  AOT82_2011: ATP synthase F0F1 subunit beta [K02112; EC 7.1.2.2, 7.2.2.1]
  AOT82_2010: F0F1 ATP synthase subunit gamma [K02115]
  AOT82_2008: ATP synthase delta subunit [K02113]
  AOT82_2012: ATP synthase epsilon subunit [K02114]
  AOT82_2005: ATP synthase A chain [K02108]
  AOT82_2007: ATP synthase subunit B [K02109]
  AOT82_2006: ATP synthase subunit C [K02110]
  AOT82_149: inorganic diphosphatase [K01507; EC 3.6.1.1]
  AOT82_1158: polyphosphate kinase [K00937; EC 2.7.4.1]
  AOT82_132: polyphosphate kinase [K22468; EC 2.7.4.34]

Modules complete in this genome
  Cytochrome c oxidase, cbb3-type (M00156)
  NADH:quinone oxidoreductase, prokaryotes (M00144)
  Succinate dehydrogenase, prokaryotes (M00149)
  Cytochrome bc1 complex respiratory unit (M00151)
  F-type ATPase, prokaryotes and chloroplasts (M00157)
